One subsystem of Shewanella_baltica_S4_bc04__testmultiplegenomes_RAST_fbamodel_SEED_model (TheMEMOLab/SalmonMicrobialGenomeAtlas_SMGA), a genome-scale metabolic model of Shewanella baltica: 10 reactions and 17 genes.
The model file names no subsystems; reactions are grouped by the subsystem or pathway that their identifiers have in BiGG, VMH, KEGG or MetaCyc, so a group may be only a fragment of its pathway.

- Phosphate + Oxaloacetate + H+ <-> H2O + CO2 + Phosphoenolpyruvate in the cytosol_0. phosphate oxaloacetate carboxy lyase adding phosphatephosphoenolpyruvate forming (EC 4.1.1.31), encoded by Shewanella_baltica_S4_bc04__testmultiplegenomes.RAST.CDS.398.
- H2O + (R)-S-Lactoylglutathione -> GSH + H+ + D-Lactate in the cytosol_0. S Lactoylglutathione hydrolase (EC 3.1.2.6), encoded by Shewanella_baltica_S4_bc04__testmultiplegenomes.RAST.CDS.3129 or Shewanella_baltica_S4_bc04__testmultiplegenomes.RAST.CDS.3130.
- (R)-S-Lactoylglutathione <-> GSH + 2-Oxopropanal in the cytosol_0. S Lactoylglutathione methylglyoxal lyase isomerizing (EC 4.4.1.5), encoded by Shewanella_baltica_S4_bc04__testmultiplegenomes.RAST.CDS.3061.
- NAD + D-Lactate <-> NADH + Pyruvate + H+ in the cytosol_0. Lactate NAD plus oxidoreductase (EC 1.1.1.28), encoded by Shewanella_baltica_S4_bc04__testmultiplegenomes.RAST.CDS.1211.
- H2O + ATP + Pyruvate -> Phosphate + AMP + Phosphoenolpyruvate + 3 H+ in the cytosol_0. ATP:pyruvate,water phosphotransferase (EC 2.7.9.2), encoded by Shewanella_baltica_S4_bc04__testmultiplegenomes.RAST.CDS.2559.
- CoA + Pyruvate -> Acetyl-CoA + Formate in the cytosol_0. Acetyl-CoA:formate C-acetyltransferase (EC 2.3.1.54), encoded by Shewanella_baltica_S4_bc04__testmultiplegenomes.RAST.CDS.2238.
- H2O + Acetyl-CoA + Glyoxalate -> CoA + H+ + L-Malate in the cytosol_0. acetyl CoA glyoxylate C acetyltransferase thioester hydrolysing carboxymethyl forming (EC 2.3.3.9, 4.1.3.2), encoded by Shewanella_baltica_S4_bc04__testmultiplegenomes.RAST.CDS.1694.
- NAD + L-Malate -> NADH + CO2 + Pyruvate in the cytosol_0. S malate NAD plus oxidoreductase decarboxylating (EC 1.1.1.38, 1.1.1.39), encoded by Shewanella_baltica_S4_bc04__testmultiplegenomes.RAST.CDS.1030 or Shewanella_baltica_S4_bc04__testmultiplegenomes.RAST.CDS.1031.
- NADP + L-Malate -> NADPH + CO2 + Pyruvate in the cytosol_0. (S)-Malate:NADP+ oxidoreductase(oxaloacetate-decarboxylating) (EC 1.1.1.40), encoded by Shewanella_baltica_S4_bc04__testmultiplegenomes.RAST.CDS.5174 or Shewanella_baltica_S4_bc04__testmultiplegenomes.RAST.CDS.5175.
- H2O + Acetylphosphate -> Phosphate + Acetate + H+ in the cytosol_0. Acetyl phosphate phosphohydrolase (EC 3.6.1.7), encoded by Shewanella_baltica_S4_bc04__testmultiplegenomes.RAST.CDS.3276 or Shewanella_baltica_S4_bc04__testmultiplegenomes.RAST.CDS.2671 or Shewanella_baltica_S4_bc04__testmultiplegenomes.RAST.CDS.3277 or Shewanella_baltica_S4_bc04__testmultiplegenomes.RAST.CDS.3279 or Shewanella_baltica_S4_bc04__testmultiplegenomes.RAST.CDS.3278.

Genes: Shewanella_baltica_S4_bc04__testmultiplegenomes.RAST.CDS.2559, Shewanella_baltica_S4_bc04__testmultiplegenomes.RAST.CDS.398, Shewanella_baltica_S4_bc04__testmultiplegenomes.RAST.CDS.1211, Shewanella_baltica_S4_bc04__testmultiplegenomes.RAST.CDS.1030, Shewanella_baltica_S4_bc04__testmultiplegenomes.RAST.CDS.1031, Shewanella_baltica_S4_bc04__testmultiplegenomes.RAST.CDS.5174, Shewanella_baltica_S4_bc04__testmultiplegenomes.RAST.CDS.5175, Shewanella_baltica_S4_bc04__testmultiplegenomes.RAST.CDS.3129, Shewanella_baltica_S4_bc04__testmultiplegenomes.RAST.CDS.3130, Shewanella_baltica_S4_bc04__testmultiplegenomes.RAST.CDS.2238, Shewanella_baltica_S4_bc04__testmultiplegenomes.RAST.CDS.1694, Shewanella_baltica_S4_bc04__testmultiplegenomes.RAST.CDS.3061, Shewanella_baltica_S4_bc04__testmultiplegenomes.RAST.CDS.3276, Shewanella_baltica_S4_bc04__testmultiplegenomes.RAST.CDS.2671, Shewanella_baltica_S4_bc04__testmultiplegenomes.RAST.CDS.3277, Shewanella_baltica_S4_bc04__testmultiplegenomes.RAST.CDS.3279, Shewanella_baltica_S4_bc04__testmultiplegenomes.RAST.CDS.3278

Subsystem: Pyruvate metabolism